Path2Models BMID000000140637: Zeatin biosynthesis
Organism: Flavobacterium johnsoniae (strain ATCC 17061 / DSM 2064 / UW101)
1 reaction and 1 gene.
The model assigns no subsystems; reactions are grouped by the KEGG pathway of their KEGG reaction, so a group may be only a fragment of its pathway. Arrows are two-way because the pipeline did not curate directions.

1. delta2-isopentenyl-diphosphate:tRNA isopentenyltransferase (MNXR59223_i), EC 2.5.1.75, 2.5.1.8
   Dimethylallyl diphosphate + polynucleotide <=> diphosphate(3-) + tRNA containing 6-isopentenyladenosine  (intracellular)
   Genes: miaA [Fjoh_3453]
   KEGG R01122